One subsystem of new_model_v3 (LewisLabUCSD/celegans_reconciliation), a genome-scale metabolic model of an organism or community that the file does not name: 13 reactions and 1 gene.

1. fucosterol reducatse
   sitosterol -> 2 H+ + fucosterol  (cytosol)

2. RXN909_194_c
   H2O + fucosterol -> Ethanol + desmosterol  (cytosol)

3. DHCR71_c, EC 1.3.1.21
   NADP+ + desmosterol -> H+ + NADPH + cholesta-5,7,24-trien-3beta-ol  (cytosol)

4. RXN909_204_c, EC 1.14.21.6
   2 H2O + NADP+ + cholesta-5,7,24-trien-3beta-ol -> H+ + NADPH + O2 + cholesta-7,24-dien-3-beta-ol  (cytosol)

5. RXN66_321_c, EC 1.3.1.72
   H+ + NADPH + cholesta-7,24-dien-3-beta-ol -> NADP+ + lathosterol  (cytosol)
   Genes: F52H2.6
   Note: proteins: F52H2.6

6. RXN909_196_c
   5-Methyltetrahydrofolate + lathosterol -> 5,6,7,8-Tetrahydrofolate + lophenol  (cytosol)

7. RXN909_197_c
   lophenol -> 4alpha-Methylcholest-8(14)-en-3beta-ol  (cytosol)

8. RXN909_195_c
   2 H+ + cholesta-5,7,24-trien-3beta-ol -> 7-dehydro-cholesterol  (cytosol)

9. RXN909_206_c, EC 1.14.21.6
   2 H2O + NAD+ + 7-dehydro-cholesterol -> H+ + NADH + O2 + lathosterol  (cytosol)

10. RXN909_207_c, EC 1.14.21.6
   2 H2O + NADP+ + 7-dehydro-cholesterol -> H+ + NADPH + O2 + lathosterol  (cytosol)

11. RXN909_205_c, EC 1.14.21.6
   2 H2O + NAD+ + cholesta-5,7,24-trien-3beta-ol -> H+ + NADH + O2 + cholesta-7,24-dien-3-beta-ol  (cytosol)

12. RXN66_28_c, EC 1.3.1.72
   H+ + NADPH + desmosterol -> NADP+ + Cholesterol  (cytosol)
   Genes: F52H2.6
   Note: proteins: F52H2.6

13. 7-dehydrocholesterol reductase, EC 1.3.1.21
   NADP+ + Cholesterol -> H+ + NADPH + 7-dehydro-cholesterol  (cytosol)

Subsystem: sitosterol metabolsim